One subsystem of Achromobacter xylosoxidans EHD_G1410 (cristalzucsd/Achromobacter_xylosoxidans), a genome-scale metabolic model of Achromobacter xylosoxidans: 92 reactions and 37 genes.
The model file names no subsystems; reactions are grouped by the subsystem or pathway that their identifiers have in BiGG, VMH, KEGG or MetaCyc, so a group may be only a fragment of its pathway.

- Meso-2,6-Diaminoheptanedioate [extracellular] <=> Meso-2,6-Diaminoheptanedioate [periplasm]. Meso-2,6-Diaminoheptanedioate transport via diffusion (extracellular to periplasm), encoded by fig|222.366.peg.5100. MetaNetX MNXR94741.
- Acetate [extracellular] <=> Acetate [periplasm]. Acetate transport via diffusion (extracellular to periplasm), encoded by fig|222.366.peg.3788. Rhea 27817, 27814; MetaNetX MNXR95431.
- L-Glutamate [extracellular] <=> L-Glutamate [periplasm]. L-glutamate transport via diffusion (extracellular to periplasm), no gene assigned. MetaNetX MNXR100301.
- Glycine [extracellular] <=> Glycine [periplasm]. Glycine transport via diffusion (extracellular to periplasm), no gene assigned. MetaNetX MNXR100371.
- Glycerol [extracellular] <=> Glycerol [periplasm]. Glycerol transport via diffusion (extracellular to periplasm), no gene assigned. Rhea 29676, 29678; MetaNetX MNXR100343.
- H+ [extracellular] <=> H+ [periplasm]. Proton transport via diffusion (extracellular to periplasm), no gene assigned. Rhea 34980, 34981; MetaNetX MNXR100765.
- H2O [extracellular] <=> H2O [periplasm]. H2O transport via diffusion (extracellular to periplasm), no gene assigned. Rhea 29668, 29669; MetaNetX MNXR98641.
- D-Galactonate [extracellular] <=> D-Galactonate [periplasm]. D-galactonate transport via diffusion (extracellular to periplasm), encoded by fig|222.366.peg.5348 or fig|222.366.peg.212 or fig|222.366.peg.726 or fig|222.366.peg.5071. MetaNetX MNXR99961.
- D-Glucosamine [extracellular] <=> D-Glucosamine [periplasm]. D-glucosamine transport via diffusion (extracellular to periplasm), no gene assigned. MetaNetX MNXR100035.
- Gamma-butyrobetaine [extracellular] <=> Gamma-butyrobetaine [periplasm]. Gamma-butyrobetaine transport via diffusion (extracellular to periplasm), encoded by fig|222.366.peg.3090. Rhea 32838, 32837; MetaNetX MNXR100053.
- L-Lactate [extracellular] <=> L-Lactate [periplasm]. L-lactate transport via diffusion (extracellular to periplasm), no gene assigned. Rhea 34989, 34988; MetaNetX MNXR100999.
- L-Histidine [extracellular] <=> L-Histidine [periplasm]. L-histidine transport via diffusion (extracellular to periplasm), encoded by fig|222.366.peg.2737. MetaNetX MNXR100649.
- Hexanoate (n-C6:0) [extracellular] <=> Hexanoate (n-C6:0) [periplasm]. Hexanoate transport via diffusion (extracellular to periplasm), no gene assigned. MetaNetX MNXR100750.
- Hypoxanthine [extracellular] <=> Hypoxanthine [periplasm]. Hypoxanthine transport via diffusion (extracellular to periplasm), no gene assigned. MetaNetX MNXR100749.
- L-Isoleucine [extracellular] <=> L-Isoleucine [periplasm]. L-isoleucine transport via diffusion (extracellular to periplasm), no gene assigned. MetaNetX MNXR100824.
- Myo-Inositol [extracellular] <=> Myo-Inositol [periplasm]. Inositol transport via diffusion (extracellular to periplasm), encoded by fig|222.366.peg.2733. Rhea 32867, 32869; MetaNetX MNXR100848.
- Potassium [extracellular] <=> Potassium [periplasm]. Potassium transport via diffusion (extracellular to periplasm), no gene assigned. Rhea 29463, 29464; MetaNetX MNXR100950.
- D-Gluconate [extracellular] <=> D-Gluconate [periplasm]. D-gluconate transport via diffusion (extracellular to periplasm), no gene assigned. MetaNetX MNXR100210.
- L-Glutamine [extracellular] <=> L-Glutamine [periplasm]. L-glutamine transport via diffusion (extracellular to periplasm), no gene assigned. MetaNetX MNXR100259.
- O2 [extracellular] <=> O2 [periplasm]. Oxygen transport via diffusion (extracellular to periplasm), no gene assigned. MetaNetX MNXR102090.
- L-Aspartate [extracellular] <=> L-Aspartate [periplasm]. L-aspartate transport via diffusion (extracellular to periplasm), no gene assigned. MetaNetX MNXR96107.
- L-Phenylalanine [extracellular] <=> L-Phenylalanine [periplasm]. L-phenylalanine transport via diffusion (extracellular to periplasm), no gene assigned. Rhea 27952, 27951; MetaNetX MNXR102637.
- Phosphate [extracellular] <=> Phosphate [periplasm]. Phosphate transport via diffusion (extracellular to periplasm), no gene assigned. Rhea 32824, 32826; MetaNetX MNXR102871.
- L-Lysine [extracellular] <=> L-Lysine [periplasm]. L-lysine transport via diffusion (extracellular to periplasm), no gene assigned. MetaNetX MNXR101269.
- D-Fructose [extracellular] <=> D-Fructose [periplasm]. D-fructose transport via diffusion (extracellular to periplasm), no gene assigned. MetaNetX MNXR99663.
- Fumarate [extracellular] <=> Fumarate [periplasm]. Fumarate transport via diffusion (extracellular to periplasm), no gene assigned. MetaNetX MNXR99715.
- Fe2+ [extracellular] <=> Fe2+ [periplasm]. Iron (II) transport via diffusion (extracellular to periplasm), encoded by fig|222.366.peg.4988 or fig|222.366.peg.1691. Rhea 28488, 28487; MetaNetX MNXR99505.
- Nitrite [extracellular] <=> Nitrite [periplasm]. Nitrite transport via diffusion (extracellular to periplasm), encoded by fig|222.366.peg.4224 or fig|222.366.peg.4225. Rhea 28983, 28986; MetaNetX MNXR101912.
- (R)-Pantothenate [extracellular] <=> (R)-Pantothenate [periplasm]. Pantothenate transport via diffusion (extracellular to periplasm), no gene assigned. Rhea 34978, 34975; MetaNetX MNXR103051.
- Urea [extracellular] <=> Urea [periplasm]. Urea transport via diffusion (extracellular to periplasm), no gene assigned. Rhea 32802, 32799; MetaNetX MNXR105156.
- L-Valine [extracellular] <=> L-Valine [periplasm]. L-valine transport via diffusion (extracellular to periplasm), no gene assigned. Rhea 29706, 29703; MetaNetX MNXR105190.
- Phosphonate [extracellular] <=> Phosphonate [periplasm]. Phosphonate transport via diffusion (extracellular to periplasm), encoded by fig|222.366.peg.773. MetaNetX MNXR103151.
- L-Serine [extracellular] <=> L-Serine [periplasm]. L-serine transport via diffusion (extracellular to periplasm), no gene assigned. Rhea 35033, 35034; MetaNetX MNXR104354.
- Nitric oxide [extracellular] <=> Nitric oxide [periplasm]. Nitric oxide transport via diffusion (extracellular to periplasm), no gene assigned. MetaNetX MNXR101998.
- Nitrous oxide [extracellular] <=> Nitrous oxide [periplasm]. Nitrious oxide transport via diffusion (extracellular to periplasm), no gene assigned. MetaNetX MNXR101797.
- Phenethylamine [extracellular] <=> Phenethylamine [periplasm]. Phenethylamine transport via diffusion (extracellular to periplasm), no gene assigned. Rhea 29745, 29744; MetaNetX MNXR102462.
- Sulfite [extracellular] <=> Sulfite [periplasm]. Sulfite transport via diffusion (extracellular to periplasm), encoded by fig|222.366.peg.2949. MetaNetX MNXR104460.
- Sulfate [extracellular] <=> Sulfate [periplasm]. Sulfate transport via diffusion (extracellular to periplasm), no gene assigned. Rhea 34983, 34984; MetaNetX MNXR104469.
- Succinate [extracellular] <=> Succinate [periplasm]. Succinate transport via diffusion (extracellular to periplasm), no gene assigned. MetaNetX MNXR104619.
- Citrate [extracellular] <=> Citrate [periplasm]. Citrate transport via diffusion (extracellular to periplasm), encoded by fig|222.366.peg.2998. Rhea 33184, 33186; MetaNetX MNXR96756.
- D-Methionine [extracellular] <=> D-Methionine [periplasm]. D-methionine transport via diffusion (extracellular to periplasm), encoded by fig|222.366.peg.5840. Rhea 34913, 34912; MetaNetX MNXR101473.
- L-Methionine [extracellular] <=> L-Methionine [periplasm]. L-methionine transport via diffusion (extracellular to periplasm), no gene assigned. MetaNetX MNXR101493.
- Sodium [extracellular] <=> Sodium [periplasm]. Sodium transport via diffusion (extracellular to periplasm), encoded by fig|222.366.peg.4370. Rhea 34963, 34966; MetaNetX MNXR101804.
- Molybdate [extracellular] <=> Molybdate [periplasm]. Molybdate transport via diffusion (extracellular to periplasm), encoded by fig|222.366.peg.2779. Rhea 34909, 34907; MetaNetX MNXR101690.
- Nickel [extracellular] <=> Nickel [periplasm]. Nickel transport via diffusion (extracellular to periplasm), no gene assigned. Rhea 29833, 29831; MetaNetX MNXR101958.
- Nicotinate [extracellular] <=> Nicotinate [periplasm]. Nicotinic acid transport via diffusion (extracellular to periplasm), no gene assigned. MetaNetX MNXR101808.
- Ammonium [extracellular] <=> Ammonium [periplasm]. Ammonia transport via diffusion (extracellular to periplasm), no gene assigned. Rhea 28749, 28748; MetaNetX MNXR101950.
- Hydrogen peroxide [extracellular] <=> Hydrogen peroxide [periplasm]. Hydrogen peroxide transport via diffusion (external), no gene assigned. MetaNetX MNXR98640.
- Adenine [extracellular] <=> Adenine [periplasm]. Adenine transport via diffusion (extracellular to periplasm), encoded by fig|222.366.peg.4673. MetaNetX MNXR95445.
- L-Alanine [extracellular] <=> L-Alanine [periplasm]. L-alanine transport via diffusion (extracellular to periplasm), no gene assigned. MetaNetX MNXR95706.
- L-Arabinose [extracellular] <=> L-Arabinose [periplasm]. L-arabinose transport via diffusion (extracellular to periplasm), encoded by fig|222.366.peg.1729. MetaNetX MNXR95913.
- L-Ascorbate [extracellular] <=> L-Ascorbate [periplasm]. L-ascorbate transport via diffusion (extracellular to periplasm), no gene assigned. MetaNetX MNXR138070.
- Butyrate (n-C4:0) [extracellular] <=> Butyrate (n-C4:0) [periplasm]. Butyrate transport via diffusion (extracellular to periplasm), no gene assigned. MetaNetX MNXR96352.
- Iron (Fe3+) [extracellular] <=> Iron (Fe3+) [periplasm]. Iron (III) transport via diffusion (extracellular to periplasm), no gene assigned. Rhea 34973, 34972; MetaNetX MNXR99522.
- Magnesium [extracellular] <=> Magnesium [periplasm]. Magnesium (Mg+2) transport via diffusion (extracellular to periplasm), encoded by fig|222.366.peg.1471. Rhea 29827, 29828; MetaNetX MNXR101507.
- Zinc [extracellular] <=> Zinc [periplasm]. Zinc (Zn+2) transport via diffusion (extracellular to periplasm), no gene assigned. Rhea 29353, 29351; MetaNetX MNXR105280.
- Cadmium [extracellular] <=> Cadmium [periplasm]. Cadmium (Cd+2) transport via diffusion (extracellular to periplasm), encoded by fig|222.366.peg.249. Rhea 28709, 28708; MetaNetX MNXR96499.
- CO2 [extracellular] <=> CO2 [periplasm]. CO2 transport via diffusion (extracellular to periplasm), no gene assigned. MetaNetX MNXR96810.
- Co2+ [extracellular] <=> Co2+ [periplasm]. Cobalt (Co+2) transport via diffusion (extracellular to periplasm), no gene assigned. Rhea 28579, 28580; MetaNetX MNXR96821.
- Cytosine [extracellular] <=> Cytosine [periplasm]. Cytosine transport via diffusion (extracellular to periplasm), no gene assigned. MetaNetX MNXR96928.
- Xanthosine [extracellular] <=> Xanthosine [periplasm]. Xanthosine transport via diffusion (extracellular to periplasm), encoded by fig|222.366.peg.3260. MetaNetX MNXR105247.
- L-Cysteine [extracellular] <=> L-Cysteine [periplasm]. L-cysteine transport via diffusion (extracellular to periplasm), no gene assigned. Rhea 29655, 29656; MetaNetX MNXR97029.
- Hydrogen sulfide [extracellular] <=> Hydrogen sulfide [periplasm]. H2s transport via diffusion (extracellular to periplasm), no gene assigned. MetaNetX MNXR100494.
- CMP [extracellular] <=> CMP [periplasm]. CMP transport via diffusion (extracellular to periplasm), encoded by fig|222.366.peg.4388 or fig|222.366.peg.4248 or fig|222.366.peg.2892 or fig|222.366.peg.3348. MetaNetX MNXR96806.
- Copper [extracellular] <=> Copper [periplasm]. Copper (Cu+2) transport via diffusion (extracellular to periplasm), no gene assigned. Rhea 28705, 28706; MetaNetX MNXR96951.
- Chloride [extracellular] <=> Chloride [periplasm]. Chloride (Cl-1) transport via diffusion (extracellular to periplasm), no gene assigned. Rhea 29823, 29824; MetaNetX MNXR96797.
- Manganese [extracellular] <=> Manganese [periplasm]. Manganese (Mn+2) transport via diffusion (extracellular to periplasm), no gene assigned. Rhea 28702, 28699; MetaNetX MNXR101670.
- Superoxide anion [extracellular] <=> Superoxide anion [periplasm]. Superoxide anion transport via diffusion (extracellular to periplasm), encoded by fig|222.366.peg.4328. MetaNetX MNXR102089.
- O-Acetyl-L-serine [extracellular] <=> O-Acetyl-L-serine [periplasm]. O-Acetyl-L-serine transport via diffusion (extracellular to periplasm), encoded by fig|222.366.peg.3905 or fig|222.366.peg.2591. Rhea 29659, 29660; MetaNetX MNXR95416.
- L-Malate [extracellular] <=> L-Malate [periplasm]. Malate transport via diffusion (extracellular to periplasm), no gene assigned. MetaNetX MNXR101367.
- Thiamin [extracellular] <=> Thiamin [periplasm]. Thiamine transport via diffusion (extracellular to periplasm), no gene assigned. MetaNetX MNXR131128.
- L-Proline [extracellular] <=> L-Proline [periplasm]. L-proline transport via diffusion (extracellular to periplasm), no gene assigned. MetaNetX MNXR103213.
- L-Asparagine [extracellular] <=> L-Asparagine [periplasm]. L-asparagine transport via diffusion (extracellular to periplasm), no gene assigned. MetaNetX MNXR96069.
- Calcium [extracellular] <=> Calcium [periplasm]. Calcium (Ca+2) transport via diffusion (extracellular to periplasm) (EC 3.6.3.8), no gene assigned. Rhea 29671, 29674; MetaNetX MNXR96436.
- L-Galactonate [extracellular] <=> L-Galactonate [periplasm]. L-galactonate transport via diffusion (extracellular to periplasm), encoded by fig|222.366.peg.3234. MetaNetX MNXR99959.
- D-Malate [extracellular] <=> D-Malate [periplasm]. D-Malate transport via diffusion (extracellular to periplasm), no gene assigned. MetaNetX MNXR101341.
- Tungstate [extracellular] <=> Tungstate [periplasm]. Tungstate transport via diffusion (extracellular to periplasm), encoded by fig|222.366.peg.3159. Rhea 32842, 32841; MetaNetX MNXR104979.
- Methanol [extracellular] <=> Methanol [periplasm]. Methanol transport via diffusion (extracellular to periplasm), no gene assigned. Rhea 34873, 34872; MetaNetX MNXR101464.
- Tetracycline [extracellular] <=> Tetracycline [periplasm]. Tetracycline transport via diffusion (extracellular to periplasm), encoded by fig|222.366.peg.55. Rhea 35242, 35240; MetaNetX MNXR104976.
- D-tartrate [extracellular] <=> D-tartrate [periplasm]. D-tartrate transport via diffusion (extracellular to periplasm), encoded by fig|222.366.peg.4633. Rhea 35199, 35200; MetaNetX MNXR104722.
- Biotin [extracellular] <=> Biotin [periplasm]. Biotin transport via diffusion (extracellular to periplasm), encoded by fig|222.366.peg.499. Rhea 28459, 28461; MetaNetX MNXR96333.
- Pyridoxal [extracellular] <=> Pyridoxal [periplasm]. Pyridoxal transport via diffusion (extracellular), no gene assigned. Rhea 28462, 28465; MetaNetX MNXR103370.
- Quinate [extracellular] <=> Quinate [periplasm]. Quinate transport via diffusion (extracellular to periplasm), encoded by fig|222.366.peg.5549. Rhea 35197, 35195; MetaNetX MNXR103397.
- Nitrate [extracellular] <=> Nitrate [periplasm]. Nitrate transport via diffusion (extracellular to periplasm), no gene assigned. Rhea 34924, 34926; MetaNetX MNXR101992.
- Allantoin [extracellular] <=> Allantoin [periplasm]. Allantoin transport via diffusion (extracellular to periplasm), no gene assigned. MetaNetX MNXR95771.
- Ornithine [extracellular] <=> Ornithine [periplasm]. Ornithine transport via diffusion (extracellular to periplasm), no gene assigned. MetaNetX MNXR102223.
- (S)-Propane-1,2-diol [extracellular] <=> (S)-Propane-1,2-diol [periplasm]. (S)-Propane-1,2-diol transport via diffusion (extracellular to periplasm), no gene assigned. MetaNetX MNXR94684.
- 2-Oxoglutarate [extracellular] <=> 2-Oxoglutarate [periplasm]. Alpha-ketoglutarate transport via diffusion (extracellular to periplasm), no gene assigned. MetaNetX MNXR95663.
- Propionate (n-C3:0) [extracellular] <=> Propionate (n-C3:0) [periplasm]. Propionate transport via diffusion, no gene assigned. MetaNetX MNXR103094.
- L-Threonine [extracellular] <=> L-Threonine [periplasm]. L-threonine transport via diffusion (extracellular to periplasm), no gene assigned. Rhea 35022, 35020; MetaNetX MNXR104852.
- Acetoacetate [extracellular] <=> Acetoacetate [periplasm]. Acetoacetate transport via diffusion (extracellular to periplasm), no gene assigned. Rhea 29753, 29752; MetaNetX MNXR95208.
- Pyruvate [extracellular] <=> Pyruvate [periplasm]. Pyruvate transport via diffusion (extracellular to periplasm), no gene assigned. MetaNetX MNXR103384.

Subsystem: Transport, Outer Membrane Porin